Tyrosine, Tryptophan, and Phenylalanine Metabolism in an organism or community that the file does not name
Subsystem of GCF_964248735.1 (pascalaldo/bigg_models_data), a genome-scale metabolic model of an organism or community that the file does not name. It holds 19 reactions and 24 genes.
The model file names no subsystems; reactions are grouped by the subsystem or pathway that their identifiers have in BiGG, VMH, KEGG or MetaCyc, so a group may be only a fragment of its pathway.

1. 3-deoxy-D-arabino-heptulosonate 7-phosphate synthetase (DDPA), EC 2.5.1.54
   D-Erythrose 4-phosphate + H2O + Phosphoenolpyruvate → 2-Dehydro-3-deoxy-D-arabino-heptonate 7-phosphate + Phosphate  (cytosol)
   Genes: CLOINNGCF_964248735_01970
   Rhea 14717, 14718; KEGG R01826; MetaNetX MNXR97218

2. 3-dehydroquinate synthase (DHQS), EC 4.2.3.4
   2-Dehydro-3-deoxy-D-arabino-heptonate 7-phosphate → 3-Dehydroquinate + Phosphate  (cytosol)
   Genes: CLOINNGCF_964248735_07300 or CLOINNGCF_964248735_08425
   Rhea 21968, 21969; KEGG R03083; MetaNetX MNXR97447

3. 3-dehydroquinate dehydratase, irreversible (DHQTi), EC 4.2.1.10
   3-Dehydroquinate → 3-Dehydroshikimate + H2O  (cytosol)
   Genes: CLOINNGCF_964248735_01925 or CLOINNGCF_964248735_04895 or CLOINNGCF_964248735_19485
   Rhea 21096, 21097; KEGG R03084; MetaNetX MNXR97449

4. Shikimate dehydrogenase (SHK3Dr), EC 1.1.1.25, 1.1.1.282
   3-Dehydroshikimate + H+ + NADPH ⇌ NADP+ + Shikimate  (cytosol)
   Genes: CLOINNGCF_964248735_01950 or CLOINNGCF_964248735_01965
   Rhea 17737, 17738; KEGG R02413; MetaNetX MNXR104378

5. Shikimate kinase (SHKK), EC 2.7.1.71
   ATP + Shikimate → ADP + H+ + Shikimate 5-phosphate  (cytosol)
   Genes: CLOINNGCF_964248735_08425
   Rhea 13121, 13122; KEGG R02412; MetaNetX MNXR104379

6. 3-phosphoshikimate 1-carboxyvinyltransferase (PSCVT), EC 2.5.1.19
   Phosphoenolpyruvate + Shikimate 5-phosphate ⇌ 5-O-(1-Carboxyvinyl)-3-phosphoshikimate + Phosphate  (cytosol)
   Genes: CLOINNGCF_964248735_07315
   Rhea 21256, 21257; KEGG R03460; MetaNetX MNXR103226

7. Chorismate synthase (CHORS), EC 4.2.3.5
   5-O-(1-Carboxyvinyl)-3-phosphoshikimate → Chorismate + Phosphate  (cytosol)
   Genes: CLOINNGCF_964248735_07305
   Rhea 21020, 21021; KEGG R01714; MetaNetX MNXR96709

8. Anthranilate synthase (ANS), EC 4.1.3.27
   Chorismate + L-Glutamine → Anthranilate + L-Glutamate + H+ + Pyruvate  (cytosol)
   Genes: CLOINNGCF_964248735_06855 or (CLOINNGCF_964248735_06850 and CLOINNGCF_964248735_06855)
   Rhea 21732, 21733; KEGG R00986; MetaNetX MNXR95843

9. Anthranilate phosphoribosyltransferase (ANPRT), EC 2.4.2.18
   Anthranilate + 5-Phospho-alpha-D-ribose 1-diphosphate → Diphosphate + N-(5-Phospho-D-ribosyl)anthranilate  (cytosol)
   Genes: CLOINNGCF_964248735_06855 or CLOINNGCF_964248735_06860
   Rhea 11768, 11769; KEGG R01073; MetaNetX MNXR95842

10. Phosphoribosylanthranilate isomerase (irreversible) (PRAIi), EC 5.3.1.24
   N-(5-Phospho-D-ribosyl)anthranilate → 1-(2-Carboxyphenylamino)-1-deoxy-D-ribulose 5-phosphate  (cytosol)
   Genes: CLOINNGCF_964248735_06870
   Rhea 21540, 21541; KEGG R03509; MetaNetX MNXR103156

11. Indole-3-glycerol-phosphate synthase (IGPS), EC 4.1.1.48
   1-(2-Carboxyphenylamino)-1-deoxy-D-ribulose 5-phosphate + H+ → C'-(3-Indolyl)-glycerol 3-phosphate + CO2 + H2O  (cytosol)
   Genes: CLOINNGCF_964248735_06865
   Rhea 23476, 23477; KEGG R03508; MetaNetX MNXR100814

12. Tryptophan synthase (indoleglycerol phosphate) (TRPS1), EC 4.2.1.20
   C'-(3-Indolyl)-glycerol 3-phosphate + L-Serine → Glyceraldehyde 3-phosphate + H2O + L-Tryptophan  (cytosol)
   Genes: CLOINNGCF_964248735_06875 or (CLOINNGCF_964248735_06875 and CLOINNGCF_964248735_06880)
   Rhea 10532, 10533; KEGG R02722; MetaNetX MNXR104343

13. Tryptophan synthase (indoleglycerol phosphate) (TRPS3), EC 4.1.2.8, 4.2.1.20
   C'-(3-Indolyl)-glycerol 3-phosphate → Glyceraldehyde 3-phosphate + Indole  (cytosol)
   Genes: CLOINNGCF_964248735_06875 or CLOINNGCF_964248735_06880
   Rhea 14081, 14082; KEGG R02340; MetaNetX MNXR99889

14. Tryptophan synthase (indole) (TRPS2), EC 4.2.1.122, 4.2.1.20
   Indole + L-Serine → H2O + L-Tryptophan  (cytosol)
   Genes: CLOINNGCF_964248735_06875
   Rhea 26434, 26435; KEGG R00674; MetaNetX MNXR104946

15. Phenylalanine transaminase (PHETA1), EC 2.6.1.1, 2.6.1.5, 2.6.1.57, 2.6.1.9
   2-Oxoglutarate + L-Phenylalanine ⇌ L-Glutamate + Phenylpyruvate  (cytosol)
   Genes: CLOINNGCF_964248735_03040 or CLOINNGCF_964248735_10630 or CLOINNGCF_964248735_13870 or CLOINNGCF_964248735_13880
   Rhea 25152, 25153; KEGG R00694; MetaNetX MNXR126234

16. Tyrosine transaminase (TYRTA), EC 2.6.1.1, 2.6.1.5, 2.6.1.57, 2.6.1.9
   2-Oxoglutarate + L-Tyrosine ⇌ 3-(4-Hydroxyphenyl)pyruvate + L-Glutamate  (cytosol)
   Genes: CLOINNGCF_964248735_03040 or CLOINNGCF_964248735_10630 or CLOINNGCF_964248735_13870 or CLOINNGCF_964248735_13880
   Rhea 15093, 15094; KEGG R00734; MetaNetX MNXR105000

17. Chorismate mutase (CHORM), EC 5.4.99.5
   Chorismate → Prephenate  (cytosol)
   Genes: CLOINNGCF_964248735_01970 or CLOINNGCF_964248735_05870 or CLOINNGCF_964248735_07295
   Rhea 13897, 13898; KEGG R01715; MetaNetX MNXR96708

18. Prephenate dehydrogenase (PPND), EC 1.3.1.12
   NAD+ + Prephenate → 3-(4-Hydroxyphenyl)pyruvate + CO2 + NADH  (cytosol)
   Genes: CLOINNGCF_964248735_07320
   Rhea 13869, 13870; KEGG R01728; MetaNetX MNXR103121

19. Prephenate dehydratase (PPNDH), EC 4.2.1.51, 4.2.1.91
   H+ + Prephenate → CO2 + H2O + Phenylpyruvate  (cytosol)
   Genes: CLOINNGCF_964248735_07295
   Rhea 21648, 21649; KEGG R01373; MetaNetX MNXR126086

Genes: CLOINNGCF_964248735_06855, CLOINNGCF_964248735_06860, CLOINNGCF_964248735_06850, CLOINNGCF_964248735_01970, CLOINNGCF_964248735_05870, CLOINNGCF_964248735_07295, CLOINNGCF_964248735_07305, CLOINNGCF_964248735_07300, CLOINNGCF_964248735_08425, CLOINNGCF_964248735_01925, CLOINNGCF_964248735_04895, CLOINNGCF_964248735_19485, CLOINNGCF_964248735_06865, CLOINNGCF_964248735_03040, CLOINNGCF_964248735_10630, CLOINNGCF_964248735_13870, CLOINNGCF_964248735_13880, CLOINNGCF_964248735_07320, CLOINNGCF_964248735_06870, CLOINNGCF_964248735_07315, CLOINNGCF_964248735_01950, CLOINNGCF_964248735_01965, CLOINNGCF_964248735_06875, CLOINNGCF_964248735_06880